One subsystem of P3_C5 (Mvgnu/glyclact), a genome-scale metabolic model of an organism or community that the file does not name: 201 reactions and 248 genes (part 2 of 2).
The model file names no subsystems; reactions are grouped by the subsystem or pathway that their identifiers have in BiGG, VMH, KEGG or MetaCyc, so a group may be only a fragment of its pathway.

105. Cysteate transport via ABC system
   L-Cysteate [extracellular space] + ATP [cytosol] + H2O [cytosol] => L-Cysteate [cytosol] + ADP [cytosol] + H+ [cytosol] + Phosphate [cytosol]
   Genes: BDJHCADA_02090 and BDJHCADA_02091 and BDJHCADA_04431
   MetaNetX MNXR101033

106. L-leucine transport via ABC system
   ATP [cytosol] + H2O [cytosol] + L-Leucine [extracellular space] => ADP [cytosol] + H+ [cytosol] + L-Leucine [cytosol] + Phosphate [cytosol]
   Genes: BDJHCADA_00301 or BDJHCADA_00619 or BDJHCADA_05911 or (BDJHCADA_02772 and BDJHCADA_02773 and BDJHCADA_02774 and BDJHCADA_02775 and BDJHCADA_02776)
   Rhea 29807, 29808; MetaNetX MNXR101054

107. L leucine reversible transport via proton symport
   H+ [extracellular space] + L-Leucine [extracellular space] => H+ [cytosol] + L-Leucine [cytosol]
   Genes: BDJHCADA_02677
   MetaNetX MNXR101055

108. Lipoate transport via proton symport
   H+ [extracellular space] + Lipoate [extracellular space] => H+ [cytosol] + Lipoate [cytosol]
   Genes: BDJHCADA_02932

109. Laminoribiose transport via ABC-transporter
   ATP [cytosol] + H2O [cytosol] + Laminaribiose [extracellular space] => ADP [cytosol] + H+ [cytosol] + Laminaribiose [cytosol] + Phosphate [cytosol]
   Genes: BDJHCADA_01601 and BDJHCADA_03674
   MetaNetX MNXR101099

110. Tripeptide transport
   ATP [cytosol] + H2O [cytosol] + Lysine-glutamine-glycine tripeptide [extracellular space] => ADP [cytosol] + H+ [cytosol] + Lysine-glutamine-glycine tripeptide [cytosol] + Phosphate [cytosol]
   Genes: BDJHCADA_00974

111. L lysine transport out via proton antiport reversible
   H+ [extracellular space] + L-Lysine [cytosol] => H+ [cytosol] + L-Lysine [extracellular space]
   Genes: BDJHCADA_00926 or BDJHCADA_03072
   MetaNetX MNXR101267

112. MALTHPabc
   ATP [cytosol] + H2O [cytosol] + Maltoheptaose [extracellular space] => ADP [cytosol] + H+ [cytosol] + Maltoheptaose [cytosol] + Phosphate [cytosol]
   Genes: BDJHCADA_02152
   MetaNetX MNXR101352

113. Maltohexaose transport via ABC system
   ATP [cytosol] + H2O [cytosol] + Maltohexaose [extracellular space] => ADP [cytosol] + H+ [cytosol] + Maltohexaose [cytosol] + Phosphate [cytosol]
   Genes: BDJHCADA_03674 and BDJHCADA_04371 and BDJHCADA_05877
   MetaNetX MNXR101353

114. Maltotriose transport via ABC system, EC 3.6.3
   ATP [cytosol] + H2O [cytosol] + Maltotriose [extracellular space] => ADP [cytosol] + H+ [cytosol] + Maltotriose [cytosol] + Phosphate [cytosol]
   Genes: BDJHCADA_03674 or (BDJHCADA_01601 and BDJHCADA_03674) or (BDJHCADA_03674 and BDJHCADA_04371 and BDJHCADA_05877)
   MetaNetX MNXR101358

115. Maltose transport via ABC system, EC 3.6.3.19
   ATP [cytosol] + H2O [cytosol] + Maltose [extracellular space] => ADP [cytosol] + H+ [cytosol] + Maltose [cytosol] + Phosphate [cytosol]
   Genes: BDJHCADA_02152 or BDJHCADA_03674 or BDJHCADA_05877 or (BDJHCADA_01601 and BDJHCADA_03674) or (BDJHCADA_03672 and BDJHCADA_03673) or (BDJHCADA_03674 and BDJHCADA_04371) or (BDJHCADA_03904 and BDJHCADA_05357) or (BDJHCADA_00316 and BDJHCADA_03463 and BDJHCADA_05603) or (BDJHCADA_03417 and BDJHCADA_03418 and BDJHCADA_03903) or (BDJHCADA_03672 and BDJHCADA_03673 and BDJHCADA_04373) or (BDJHCADA_04016 and BDJHCADA_04164 and BDJHCADA_04691)
   Rhea 22132, 22133; MetaNetX MNXR101362

116. Maltose transport via PEP:Pyr PTS
   Maltose [extracellular space] + Phosphoenolpyruvate [cytosol] => Maltose 6'-phosphate [cytosol] + Pyruvate [cytosol]
   Genes: (BDJHCADA_03778 and BDJHCADA_03779) or (BDJHCADA_02369 and BDJHCADA_03778 and BDJHCADA_03779)
   MetaNetX MNXR101363

117. Mannotetraose transport via ABC transporter
   ATP [cytosol] + H2O [cytosol] + Mannotetraose [extracellular space] => ADP [cytosol] + H+ [cytosol] + Mannotetraose [cytosol] + Phosphate [cytosol]
   MetaNetX MNXR101399

118. D-mannose transport via PEP:Pyr PTS
   D-Mannose [extracellular space] + Phosphoenolpyruvate [cytosol] => D-Mannose 6-phosphate [cytosol] + Pyruvate [cytosol]
   Genes: (BDJHCADA_02370 and BDJHCADA_05846) or (BDJHCADA_03778 and BDJHCADA_03779) or (BDJHCADA_02369 and BDJHCADA_03778 and BDJHCADA_03779)
   MetaNetX MNXR101401

119. Melibiose transport via ABC system (import)
   ATP [cytosol] + H2O [cytosol] + Melibiose [extracellular space] => ADP [cytosol] + H+ [cytosol] + Melibiose [cytosol] + Phosphate [cytosol]
   Genes: BDJHCADA_01601 and BDJHCADA_03674
   MetaNetX MNXR138586

120. D-methionine transport via ABC system
   ATP [cytosol] + H2O [cytosol] + D-Methionine [extracellular space] => ADP [cytosol] + H+ [cytosol] + D-Methionine [cytosol] + Phosphate [cytosol]
   Genes: BDJHCADA_01592 or BDJHCADA_01595 or (BDJHCADA_01259 and BDJHCADA_04853) or (BDJHCADA_01592 and BDJHCADA_04851) or (BDJHCADA_01594 and BDJHCADA_01595) or (BDJHCADA_00298 and BDJHCADA_00299 and BDJHCADA_00300 and BDJHCADA_00301)
   Rhea 29767, 29768; MetaNetX MNXR101472

121. L-Methionine S-oxide transport via ABC system
   ATP [cytosol] + H2O [cytosol] + L-Methionine Sulfoxide [extracellular space] => ADP [cytosol] + H+ [cytosol] + L-Methionine Sulfoxide [cytosol] + Phosphate [cytosol]
   Genes: BDJHCADA_01592

122. L-Methionine R-oxide transport via ABC system
   ATP [cytosol] + H2O [cytosol] + L-methionine-R-sulfoxide [extracellular space] => ADP [cytosol] + H+ [cytosol] + L-methionine-R-sulfoxide [cytosol] + Phosphate [cytosol]
   Genes: BDJHCADA_01592

123. L methionine R oxide transport via ABC system
   ATP [cytosol] + H2O [cytosol] + L methionine R oxide [extracellular space] => ADP [cytosol] + H+ [cytosol] + L methionine R oxide [cytosol] + Phosphate [cytosol]
   Genes: BDJHCADA_01595 or (BDJHCADA_00298 and BDJHCADA_00299 and BDJHCADA_00300 and BDJHCADA_00301)
   MetaNetX MNXR101487

124. L methionine S oxide transport via ABC system
   ATP [cytosol] + H2O [cytosol] + L Methionine S oxide [extracellular space] => ADP [cytosol] + H+ [cytosol] + L Methionine S oxide [cytosol] + Phosphate [cytosol]
   Genes: BDJHCADA_01595 or (BDJHCADA_00298 and BDJHCADA_00299 and BDJHCADA_00300 and BDJHCADA_00301)
   MetaNetX MNXR101482

125. L-methionine transport via ABC system
   ATP [cytosol] + H2O [cytosol] + L-Methionine [extracellular space] => ADP [cytosol] + H+ [cytosol] + L-Methionine [cytosol] + Phosphate [cytosol]
   Genes: BDJHCADA_00301 or BDJHCADA_00619 or BDJHCADA_01592 or BDJHCADA_01594 or BDJHCADA_01595 or BDJHCADA_04852 or BDJHCADA_05911 or (BDJHCADA_01592 and BDJHCADA_01595) or (BDJHCADA_01594 and BDJHCADA_01595) or (BDJHCADA_01592 and BDJHCADA_01594 and BDJHCADA_01595) or (BDJHCADA_00298 and BDJHCADA_00299 and BDJHCADA_00300 and BDJHCADA_00301)
   Rhea 29779, 29780; MetaNetX MNXR101489

126. Magnesium transport in/out via permease (no H+)
   Magnesium [cytosol] <=> Magnesium [extracellular space]
   Genes: BDJHCADA_00062 or BDJHCADA_01792 or BDJHCADA_02906 or BDJHCADA_03029 or BDJHCADA_03730 or BDJHCADA_04996
   Rhea 29827, 29828; MetaNetX MNXR101507

127. D-Mannitol 1-phosphate transport (transport mechanism unknown - evidence from biolog data)
   D-Mannitol 1-phosphate [extracellular space] <=> D-Mannitol 1-phosphate [cytosol]

128. Mannitol transport via PEP:Pyr PTS
   D-Mannitol [extracellular space] + Phosphoenolpyruvate [cytosol] => D-Mannitol 1-phosphate [cytosol] + Pyruvate [cytosol]
   Genes: (BDJHCADA_02370 and BDJHCADA_05846) or (BDJHCADA_03778 and BDJHCADA_03779) or (BDJHCADA_00229 and BDJHCADA_03778 and BDJHCADA_03779)
   MetaNetX MNXR101677

129. Manganese transport via ABC system, EC 3.6.3.35
   ATP [cytosol] + H2O [cytosol] + Manganese [extracellular space] => ADP [cytosol] + H+ [cytosol] + Manganese [cytosol] + Phosphate [cytosol]
   Genes: BDJHCADA_00189 or BDJHCADA_02137 or BDJHCADA_02281 or (BDJHCADA_00225 and BDJHCADA_00226 and BDJHCADA_00227)
   Rhea 17365, 17366; MetaNetX MNXR101680

130. Manganese transport in via proton symport
   H+ [extracellular space] + Manganese [extracellular space] => H+ [cytosol] + Manganese [cytosol]
   Genes: BDJHCADA_04440
   Rhea 29007, 29008; MetaNetX MNXR101681

131. Methanesulfonate transport via ABC system
   ATP [cytosol] + H2O [cytosol] + Methanesulfonate [extracellular space] => ADP [cytosol] + H+ [cytosol] + Methanesulfonate [cytosol] + Phosphate [cytosol]
   Genes: BDJHCADA_02090 and BDJHCADA_02091 and BDJHCADA_04431
   MetaNetX MNXR101741

132. Sodium proton antiporter (H:NA is 2)
   2 H+ [extracellular space] + Sodium [cytosol] => 2 H+ [cytosol] + Sodium [extracellular space]
   Genes: BDJHCADA_01263 or BDJHCADA_02567
   Rhea 29251, 29252; MetaNetX MNXR101915

133. Ammonia ireversible transport (periplasm)
   H+ [periplasm] + Ammonium [periplasm] => H+ [cytosol] + Ammonium [cytosol]
   Genes: BDJHCADA_04665
   MetaNetX MNXR101953

134. Octadecanoate transport via proton symport
   H+ [periplasm] + Octadecanoate (n-C18:0) [periplasm] => H+ [cytosol] + Octadecanoate (n-C18:0) [cytosol]
   MetaNetX MNXR102142

135. Octadecenoate transport via proton symport
   H+ [periplasm] + Octadecenoate (n-C18:1) [periplasm] => H+ [cytosol] + Octadecenoate (n-C18:1) [cytosol]
   MetaNetX MNXR102143

136. L phenylalanine reversible transport via proton symport
   H+ [extracellular space] + L-Phenylalanine [extracellular space] => H+ [cytosol] + L-Phenylalanine [cytosol]
   Genes: BDJHCADA_00357
   Rhea 28923, 28924; MetaNetX MNXR102635

137. PIMEtr
   Pimelate [extracellular space] => Pimelate [cytosol]
   MetaNetX MNXR102846

138. Phosphate transport via ABC system, EC 3.6.3.27
   ATP [cytosol] + H2O [cytosol] + Phosphate [extracellular space] => ADP [cytosol] + H+ [cytosol] + 2 Phosphate [cytosol]
   Genes: BDJHCADA_00529 or BDJHCADA_03176 or (BDJHCADA_02020 and BDJHCADA_03176) or (BDJHCADA_00529 and BDJHCADA_06062 and BDJHCADA_06064) or (BDJHCADA_00529 and BDJHCADA_00530 and BDJHCADA_00531 and BDJHCADA_00532 and BDJHCADA_03176)
   Rhea 24440, 24441; MetaNetX MNXR102870

139. Phosphate transport in/out via three Na+ symporter
   3 Sodium [extracellular space] + Phosphate [extracellular space] => 3 Sodium [cytosol] + Phosphate [cytosol]
   Genes: BDJHCADA_04320
   MetaNetX MNXR102874

140. Propanoyl phosphate transport (transport mechanism unknown - evidence from biolog data)
   Propanoyl phosphate [extracellular space] <=> Propanoyl phosphate [cytosol]

141. Diphosphate transport in via ABC system
   ATP [cytosol] + H2O [cytosol] + Diphosphate [extracellular space] => ADP [cytosol] + H+ [cytosol] + Phosphate [cytosol] + Diphosphate [cytosol]
   Genes: BDJHCADA_00529 and BDJHCADA_06062 and BDJHCADA_06064
   MetaNetX MNXR103111

142. Tripeptide Opp3 transport
   ATP [cytosol] + H2O [cytosol] + Proline-histidine-glutamine tripeptide [extracellular space] => ADP [cytosol] + H+ [cytosol] + Phosphate [cytosol] + Proline-histidine-glutamine tripeptide [cytosol]
   Genes: BDJHCADA_02512 and BDJHCADA_04261 and BDJHCADA_04264

143. L-proline transport via ABC system
   ATP [cytosol] + H2O [cytosol] + L-Proline [extracellular space] => ADP [cytosol] + H+ [cytosol] + Phosphate [cytosol] + L-Proline [cytosol]
   Genes: BDJHCADA_00301 or BDJHCADA_00619 or BDJHCADA_02709 or BDJHCADA_04352 or BDJHCADA_04732 or BDJHCADA_05911 or (BDJHCADA_04730 and BDJHCADA_04732)
   Rhea 29815, 29816; MetaNetX MNXR103210

144. Putrescine transport via ABC system, EC 3.6.3.31
   ATP [cytosol] + H2O [cytosol] + Putrescine [extracellular space] => ADP [cytosol] + H+ [cytosol] + Phosphate [cytosol] + Putrescine [cytosol]
   Genes: BDJHCADA_00869 or BDJHCADA_04001 or BDJHCADA_05429 or (BDJHCADA_01049 and BDJHCADA_01052) or (BDJHCADA_04003 and BDJHCADA_05429) or (BDJHCADA_01049 and BDJHCADA_01050 and BDJHCADA_01051)
   Rhea 29995, 29996; MetaNetX MNXR103338

145. Agmatine/putrescine antiporter (periplasm)
   Agmatine [periplasm] + Putrescine [cytosol] <=> Agmatine [cytosol] + Putrescine [periplasm]
   Genes: BDJHCADA_00357
   MetaNetX MNXR95553

146. Riboflavin transport in via proton symport
   H+ [extracellular space] + Riboflavin C17H20N4O6 [extracellular space] => H+ [cytosol] + Riboflavin C17H20N4O6 [cytosol]
   Genes: BDJHCADA_02956 and BDJHCADA_05231 and BDJHCADA_05232
   MetaNetX MNXR104030

147. L-rhamnose transport (ATP-dependent)
   ATP [cytosol] + H2O [cytosol] + L-Rhamnose [extracellular space] => ADP [cytosol] + H+ [cytosol] + Phosphate [cytosol] + L-Rhamnose [cytosol]
   Genes: BDJHCADA_01837 and BDJHCADA_01838 and BDJHCADA_01839
   MetaNetX MNXR104040

148. Salicin transport via PEP:Pyr PTS
   Phosphoenolpyruvate [cytosol] + Salicin [extracellular space] => Pyruvate [cytosol] + Salicin 6-phosphate [cytosol]
   Genes: BDJHCADA_02370 or (BDJHCADA_03778 and BDJHCADA_03779) or (BDJHCADA_02652 and BDJHCADA_03778 and BDJHCADA_03779)
   MetaNetX MNXR104266

149. Tripeptide transport
   ATP [cytosol] + H2O [cytosol] + Serine-glutamine-glycine tripeptide [extracellular space] => ADP [cytosol] + H+ [cytosol] + Phosphate [cytosol] + Serine-glutamine-glycine tripeptide [cytosol]
   Genes: BDJHCADA_00974 or (BDJHCADA_02512 and BDJHCADA_04261 and BDJHCADA_04264)

150. L serine reversible transport via proton symport
   H+ [extracellular space] + L-Serine [extracellular space] => H+ [cytosol] + L-Serine [cytosol]
   Genes: BDJHCADA_00893 or BDJHCADA_02804
   Rhea 28887, 28888; MetaNetX MNXR104352

151. Siderophore Mediated Iron Acquisition: Staphyloferrin A transport via ABC
   ATP [cytosol] + H2O [cytosol] + Iron bound extracellular staphyloferrin B [extracellular space] => ADP [cytosol] + Fe2+ [cytosol] + H+ [cytosol] + Phosphate [cytosol] + Staphyloferrin B [cytosol]
   Genes: BDJHCADA_00459 and BDJHCADA_01580

152. STFRNBt
   Staphyloferrin B [cytosol] => Staphyloferrin B [extracellular space]
   Genes: BDJHCADA_04630

153. Siderophore Mediated Iron Acquisition: Staphyloferrin B transport via ABC
   ATP [cytosol] + H2O [cytosol] + Iron bound extracellular staphyloferrin A [extracellular space] => ADP [cytosol] + Fe2+ [cytosol] + H+ [cytosol] + Phosphate [cytosol] + Staphyloferrin A [cytosol]
   Genes: BDJHCADA_00459 and BDJHCADA_04887

154. Siderophore Mediated Iron Acquisition: Staphyloferrin A export
   ATP [cytosol] + H2O [cytosol] + Staphyloferrin A [cytosol] => ADP [cytosol] + H+ [cytosol] + Phosphate [cytosol] + Staphyloferrin A [extracellular space]
   Genes: BDJHCADA_00459 and BDJHCADA_01580

155. STFRNAt
   Staphyloferrin A [cytosol] => Staphyloferrin A [extracellular space]
   Genes: BDJHCADA_01753

156. Sulfate transport in via proton symport
   H+ [extracellular space] + Sulfate [extracellular space] => H+ [cytosol] + Sulfate [cytosol]
   Genes: BDJHCADA_04421 or BDJHCADA_05162
   Rhea 28574, 28575; MetaNetX MNXR104466

157. Spermidine transport via ABC system, EC 3.6.3.31
   ATP [cytosol] + H2O [cytosol] + Spermidine [extracellular space] => ADP [cytosol] + H+ [cytosol] + Phosphate [cytosol] + Spermidine [cytosol]
   Genes: BDJHCADA_05429 or (BDJHCADA_01049 and BDJHCADA_01052) or (BDJHCADA_04003 and BDJHCADA_05429) or (BDJHCADA_01049 and BDJHCADA_01050 and BDJHCADA_01051)
   Rhea 29999, 30000; MetaNetX MNXR104494

158. Sucrose ABC transporter (periplasm)
   ATP [cytosol] + H2O [cytosol] + Sucrose [periplasm] => ADP [cytosol] + H+ [cytosol] + Phosphate [cytosol] + Sucrose [cytosol]
   Genes: BDJHCADA_01040 and BDJHCADA_01041 and BDJHCADA_01042
   MetaNetX MNXR104639

159. Sucrose transport via PEP:Pyr PTS
   Phosphoenolpyruvate [cytosol] + Sucrose [extracellular space] => Pyruvate [cytosol] + Sucrose 6-phosphate [cytosol]
   Genes: (BDJHCADA_02370 and BDJHCADA_05846) or (BDJHCADA_03778 and BDJHCADA_03779)
   MetaNetX MNXR104643

160. Sulfoacetate transport via ABC system
   ATP [cytosol] + H2O [cytosol] + Sulfoacetate [extracellular space] => ADP [cytosol] + H+ [cytosol] + Phosphate [cytosol] + Sulfoacetate [cytosol]
   Genes: BDJHCADA_02090 and BDJHCADA_02091 and BDJHCADA_04431
   MetaNetX MNXR104645

161. Sulfate transport via ABC system, EC 3.6.3.25
   ATP [cytosol] + H2O [cytosol] + Sulfate [extracellular space] => ADP [cytosol] + H+ [cytosol] + Phosphate [cytosol] + Sulfate [cytosol]
   Genes: BDJHCADA_02433 or BDJHCADA_02919 or BDJHCADA_04549 or BDJHCADA_05429 or (BDJHCADA_02917 and BDJHCADA_02918 and BDJHCADA_02919) or (BDJHCADA_02919 and BDJHCADA_05754 and BDJHCADA_05755)
   Rhea 10192, 10193; MetaNetX MNXR104655

162. Sulfur diffusion
   Sulfur [extracellular space] <=> Sulfur [cytosol]
   Genes: none (spontaneous)
   MetaNetX MNXR138845

163. Taurine transport via ABC system, EC 3.6.3.36
   ATP [cytosol] + H2O [cytosol] + Taurine [extracellular space] => ADP [cytosol] + H+ [cytosol] + Phosphate [cytosol] + Taurine [cytosol]
   Genes: BDJHCADA_02585 or BDJHCADA_04006 or BDJHCADA_04007 or BDJHCADA_05036 or BDJHCADA_05037 or (BDJHCADA_02090 and BDJHCADA_02091 and BDJHCADA_04431) or (BDJHCADA_02585 and BDJHCADA_02586 and BDJHCADA_02587)
   Rhea 14613, 14614; MetaNetX MNXR104732

164. Thymidine transport in via proton symport
   H+ [extracellular space] + Thymidine [extracellular space] => H+ [cytosol] + Thymidine [cytosol]
   Genes: BDJHCADA_00374
   Rhea 29955, 29956; MetaNetX MNXR104818

165. Thiamine transport via ABC system
   ATP [cytosol] + H2O [cytosol] + Thiamin [extracellular space] => ADP [cytosol] + H+ [cytosol] + Phosphate [cytosol] + Thiamin [cytosol]
   Genes: BDJHCADA_02095 or BDJHCADA_04322 or (BDJHCADA_02095 and BDJHCADA_04321) or (BDJHCADA_04321 and BDJHCADA_04322)
   MetaNetX MNXR138862

166. Trehalose  transport via ABC system
   ATP [cytosol] + H2O [cytosol] + Trehalose [extracellular space] => ADP [cytosol] + H+ [cytosol] + Phosphate [cytosol] + Trehalose [cytosol]
   Genes: BDJHCADA_02152 or BDJHCADA_03674
   MetaNetX MNXR104930

167. Trehalose transport via PEP:Pyr PTS, EC 2.7.1.69
   Phosphoenolpyruvate [cytosol] + Trehalose [extracellular space] => Pyruvate [cytosol] + Alpha,alpha'-Trehalose 6-phosphate [cytosol]
   Genes: (BDJHCADA_02370 and BDJHCADA_05846) or (BDJHCADA_03778 and BDJHCADA_03779) or (BDJHCADA_00377 and BDJHCADA_03778 and BDJHCADA_03779)
   MetaNetX MNXR104931

168. L tryptophan reversible transport via proton symport
   H+ [extracellular space] + L-Tryptophan [extracellular space] => H+ [cytosol] + L-Tryptophan [cytosol]
   Genes: BDJHCADA_00357
   Rhea 28879, 28880; MetaNetX MNXR104950

169. Thiosulfate permease
   H+ [extracellular space] + Thiosulfate [extracellular space] => H+ [cytosol] + Thiosulfate [cytosol]
   Genes: BDJHCADA_00037

170. Thiosulfate transport via ABC system, EC 3.6.3.25
   ATP [cytosol] + H2O [cytosol] + Thiosulfate [extracellular space] => ADP [cytosol] + H+ [cytosol] + Phosphate [cytosol] + Thiosulfate [cytosol]
   Genes: BDJHCADA_02433 or BDJHCADA_04549 or (BDJHCADA_02917 and BDJHCADA_02918 and BDJHCADA_02919)
   Rhea 29871, 29872; MetaNetX MNXR104964

171. Trithionate transport
   Trithionate [extracellular space] => Trithionate [periplasm]
   MetaNetX MNXR104975

172. Tetracyline/H+ Antiport
   H+ [extracellular space] + Tetracycline [cytosol] => H+ [cytosol] + Tetracycline [extracellular space]
   Genes: BDJHCADA_01129

173. L tyrosine reversible transport via proton symport
   H+ [extracellular space] + L-Tyrosine [extracellular space] => H+ [cytosol] + L-Tyrosine [cytosol]
   Genes: BDJHCADA_00357
   Rhea 28875, 28876; MetaNetX MNXR105003

174. Urate permease
   H+ [extracellular space] + Urate [extracellular space] => H+ [cytosol] + Urate [cytosol]
   Genes: BDJHCADA_00991
   MetaNetX MNXR105146

175. Uracil transport in via proton symport
   H+ [extracellular space] + Uracil [extracellular space] => H+ [cytosol] + Uracil [cytosol]
   Genes: BDJHCADA_04088
   Rhea 29239, 29240; MetaNetX MNXR105148

176. L-valine transport via ABC system
   ATP [cytosol] + H2O [cytosol] + L-Valine [extracellular space] => ADP [cytosol] + H+ [cytosol] + Phosphate [cytosol] + L-Valine [cytosol]
   Genes: BDJHCADA_00301 or BDJHCADA_00619 or BDJHCADA_05911 or (BDJHCADA_02772 and BDJHCADA_02773 and BDJHCADA_02774 and BDJHCADA_02775 and BDJHCADA_02776)
   Rhea 29803, 29804; MetaNetX MNXR105187

177. L valine reversible transport via proton symport
   H+ [extracellular space] + L-Valine [extracellular space] => H+ [cytosol] + L-Valine [cytosol]
   Genes: BDJHCADA_02677
   MetaNetX MNXR105188

178. Xanthine transport in via proton symport
   H+ [extracellular space] + Xanthine [extracellular space] => H+ [cytosol] + Xanthine [cytosol]
   Genes: BDJHCADA_00991 or BDJHCADA_04088
   Rhea 29663, 29664; MetaNetX MNXR105227

179. Xylotriose ABC transport
   ATP [cytosol] + H2O [cytosol] + Xylotriose [extracellular space] => ADP [cytosol] + H+ [cytosol] + Phosphate [cytosol] + Xylotriose [cytosol]
   MetaNetX MNXR105250

180. Oligo-xylan ABC transport
   ATP [cytosol] + H2O [cytosol] + Xylan (4 backbone units, 1 glcur side chain) [extracellular space] => ADP [cytosol] + H+ [cytosol] + Phosphate [cytosol] + Xylan (4 backbone units, 1 glcur side chain) [cytosol]
   Genes: BDJHCADA_01785 and BDJHCADA_01786 and BDJHCADA_01839
   MetaNetX MNXR105251

181. Xylobiose ABC transport
   ATP [cytosol] + H2O [cytosol] + Xylobiose [extracellular space] => ADP [cytosol] + H+ [cytosol] + Phosphate [cytosol] + Xylobiose [cytosol]
   MetaNetX MNXR105252

182. D-xylose transport via ABC system
   ATP [cytosol] + H2O [cytosol] + D-Xylose [extracellular space] => ADP [cytosol] + H+ [cytosol] + Phosphate [cytosol] + D-Xylose [cytosol]
   Genes: (BDJHCADA_00534 and BDJHCADA_03001) or (BDJHCADA_01785 and BDJHCADA_01786 and BDJHCADA_01839)
   Rhea 29899, 29900; MetaNetX MNXR105268

183. D-xylose transport in via proton symport
   H+ [extracellular space] + D-Xylose [extracellular space] => H+ [cytosol] + D-Xylose [cytosol]
   Genes: BDJHCADA_00781
   Rhea 28959, 28960; MetaNetX MNXR105271

184. Facilitated diffusion
   Folate [extracellular space] => Folate [cytosol]
   Genes: BDJHCADA_02956 and BDJHCADA_05231 and BDJHCADA_05232
   MetaNetX MNXR105408

185. L-lactate transport out via proton symport
   H+ [extracellular space] + L-Lactate [cytosol] => H+ [cytosol] + (S)-Lactate [extracellular space]

186. Acetoin transport via ABC system
   R Acetoin [extracellular space] + ATP [cytosol] + H2O [cytosol] => R Acetoin [cytosol] + ADP [cytosol] + H+ [cytosol] + Phosphate [cytosol]
   Genes: BDJHCADA_04855 or (BDJHCADA_00056 and BDJHCADA_00057 and BDJHCADA_06308)
   MetaNetX MNXR95424

187. Acetoin efflux  via ABC system
   R Acetoin [cytosol] + ATP [cytosol] + H2O [cytosol] => R Acetoin [extracellular space] + ADP [cytosol] + H+ [cytosol] + Phosphate [cytosol]
   Genes: BDJHCADA_00056 and BDJHCADA_00057 and BDJHCADA_06308
   MetaNetX MNXR95425

188. Cobalt (Co+2) transport via diffusion (extracellular to cytoplasm)
   Co2+ [cytosol] <=> Co2+ [extracellular space]
   Genes: BDJHCADA_00062 or BDJHCADA_03029 or BDJHCADA_03730
   Rhea 28578, 28579; MetaNetX MNXR96821

189. Cobalt transport via ABC system
   ATP [cytosol] + Co2+ [extracellular space] + H2O [cytosol] => ADP [cytosol] + Co2+ [cytosol] + H+ [cytosol] + Phosphate [cytosol]
   Genes: BDJHCADA_04956 or (BDJHCADA_02954 and BDJHCADA_02955 and BDJHCADA_02956)
   Rhea 32779, 32780; MetaNetX MNXR96862

190. Copper transport via ABC system, EC 3.6.3.4
   ATP [cytosol] + Copper [extracellular space] + H2O [cytosol] => ADP [cytosol] + Copper [cytosol] + H+ [cytosol] + Phosphate [cytosol]
   Rhea 10376, 10377; MetaNetX MNXR96952

191. Copper export via ATPase, EC 3.6.3.4
   ATP [cytosol] + Copper [cytosol] + H2O [cytosol] => ADP [cytosol] + Copper [extracellular space] + H+ [cytosol] + Phosphate [cytosol]
   Genes: BDJHCADA_05281 or BDJHCADA_05282
   Rhea 10376, 10377; MetaNetX MNXR96950

192. Molybdate transport via ABC system, EC 3.6.3.29
   ATP [cytosol] + H2O [cytosol] + Molybdate [extracellular space] => ADP [cytosol] + H+ [cytosol] + Molybdate [cytosol] + Phosphate [cytosol]
   Genes: BDJHCADA_02433 or BDJHCADA_04512 or BDJHCADA_04514 or BDJHCADA_04549 or BDJHCADA_05014 or (BDJHCADA_04512 and BDJHCADA_04514) or (BDJHCADA_04512 and BDJHCADA_04513 and BDJHCADA_04514)
   Rhea 22020, 22021; MetaNetX MNXR101689

193. T06232b, EC 3.6.3.29
   ATP [cytosol] + H2O [cytosol] + Molybdate [cytosol] => ADP [cytosol] + H+ [cytosol] + Molybdate [extracellular space] + Phosphate [cytosol]

194. Nickel transport via ABC system, EC 3.6.3.24
   ATP [cytosol] + H2O [cytosol] + Nickel [extracellular space] => ADP [cytosol] + H+ [cytosol] + Nickel [cytosol] + Phosphate [cytosol]
   Genes: BDJHCADA_01252 or BDJHCADA_02709 or (BDJHCADA_00405 and BDJHCADA_00406 and BDJHCADA_00407 and BDJHCADA_00408 and BDJHCADA_00409)
   Rhea 15557, 15558; MetaNetX MNXR101959

195. Nickel transport in/out via permease(noH+)
   Nickel [cytosol] <=> Nickel [extracellular space]
   Genes: BDJHCADA_03730
   Rhea 29831, 29832; MetaNetX MNXR101958

196. Nitrite transport in via proton symport, reversible
   H+ [extracellular space] + Nitrite [extracellular space] => H+ [cytosol] + Nitrite [cytosol]
   Genes: BDJHCADA_05896
   MetaNetX MNXR101984

197. Nitrite transport out via proton antiport
   H+ [extracellular space] + Nitrite [cytosol] => H+ [cytosol] + Nitrite [extracellular space]
   Genes: BDJHCADA_05896
   Rhea 28979, 28980; MetaNetX MNXR101985

198. D-ribose transport via ABC system, EC 3.6.3.17
   ATP [cytosol] + H2O [cytosol] + D-Ribose [extracellular space] => ADP [cytosol] + H+ [cytosol] + Phosphate [cytosol] + D-Ribose [cytosol]
   Genes: BDJHCADA_00539 or BDJHCADA_02152 or (BDJHCADA_00534 and BDJHCADA_00538) or (BDJHCADA_00316 and BDJHCADA_03463 and BDJHCADA_05603) or (BDJHCADA_00534 and BDJHCADA_00538 and BDJHCADA_03001) or (BDJHCADA_00538 and BDJHCADA_04846 and BDJHCADA_05159) or (BDJHCADA_04016 and BDJHCADA_04164 and BDJHCADA_04691) or (BDJHCADA_01740 and BDJHCADA_01741 and BDJHCADA_01742 and BDJHCADA_01743)
   Rhea 29903, 29904; MetaNetX MNXR104034

199. D ribose transport out via ABC system
   ATP [cytosol] + H2O [cytosol] + D-Ribose [cytosol] => ADP [cytosol] + H+ [cytosol] + Phosphate [cytosol] + D-Ribose [extracellular space]
   Genes: BDJHCADA_01740 and BDJHCADA_01741 and BDJHCADA_01742 and BDJHCADA_01743
   Rhea 29903, 29904; MetaNetX MNXR104035

200. Zinc transport out via antiport
   H+ [extracellular space] + Potassium [extracellular space] + Zinc [cytosol] => H+ [cytosol] + Potassium [cytosol] + Zinc [extracellular space]
   Genes: BDJHCADA_04465
   MetaNetX MNXR105279

201. Zinc transport via ABC system, EC 3.6.3.5
   ATP [cytosol] + H2O [cytosol] + Zinc [extracellular space] => ADP [cytosol] + H+ [cytosol] + Phosphate [cytosol] + Zinc [cytosol]
   Genes: BDJHCADA_00159 or BDJHCADA_02137 or BDJHCADA_02709 or (BDJHCADA_02136 and BDJHCADA_02137) or (BDJHCADA_04608 and BDJHCADA_04609 and BDJHCADA_04610)
   Rhea 29795, 29796; MetaNetX MNXR105281

Subsystem: Transport